AGORA2 Escherichia coli STEC C165 02: Lysine metabolism
Organism: Escherichia coli STEC C165 02
15 reactions and 12 genes.

1. 4-hydroxy-tetrahydrodipicolinate synthase
   L-Aspartate 4-semialdehyde + Pyruvate <-> 4-hydroxy-tetrahydrodipicolinate + H2O + H+  (cytosol)
   Genes: 754085.3.3136.peg

2. 4-hydroxy-tetrahydrodipicolinate reductase
   4-hydroxy-tetrahydrodipicolinate + H+ + NADH <-> H2O + NAD+ + 2,3,4,5-Tetrahydrodipicolinate  (cytosol)
   Genes: 754085.3.553.peg

3. tetrahydrodipicolinate succinylase, EC 2.3.1.117
   H2O + Succinyl-CoA + 2,3,4,5-Tetrahydrodipicolinate -> CoA + N-Succinyl-2-L-amino-6-oxoheptanedioate  (cytosol)
   Genes: 754085.3.693.peg
   MetaNetX MNXR5036

4. succinyldiaminopimelate transaminase, EC 2.6.1.17
   2-Oxoglutarate + N-Succinyl-LL-2,6-diaminoheptanedioate <-> L-glutamate + N-Succinyl-2-L-amino-6-oxoheptanedioate  (cytosol)
   Genes: 754085.3.4088_8.peg
   MetaNetX MNXR32377

5. 5-aminopentanoate:2-oxoglutarate aminotransferase, EC 2.6.1.48
   5-Aminopentanoate + 2-Oxoglutarate <-> L-glutamate + 5-Oxopentanoate  (cytosol)
   MetaNetX MNXR30727

6. glutarate-semialdehyde:NAD+ oxidoreductase, EC 1.2.1.20
   H2O + NAD+ + 5-Oxopentanoate <-> Glutarate + 2 H+ + NADH  (cytosol)
   MetaNetX MNXR4009

7. glutaryl-CoA synthetase, EC 6.2.1.6
   ATP + CoA + Glutarate -> ADP + glutaryl-CoA(5-) + phosphate  (cytosol)

8. N-acetyl-L,L-diaminopimelate deacetylase, EC 3.5.1.47
   H2O + N6-Acetyl-LL-2,6-diaminoheptanedioate <-> LL-2,6-Diaminoheptanedioate + Acetate  (cytosol)
   Genes: 754085.3.4579_17.peg
   MetaNetX MNXR6536

9. diaminopimelate epimerase, EC 5.1.1.7
   LL-2,6-Diaminoheptanedioate <-> meso-2,6-Diaminoheptanedioate  (cytosol)
   Genes: BD21_RS23830
   MetaNetX MNXR1432

10. diaminopimelate decarboxylase, EC 4.1.1.20
   meso-2,6-Diaminoheptanedioate + H+ -> CO2 + L-lysine  (cytosol)
   Genes: 754085.3.2810_21.peg or 754085.3.4596_22.peg
   MetaNetX MNXR1430

11. Lysine 2,3-aminomutase (EC 5.4.3.2)
   L-lysine <-> (3S)-3,6-Diaminohexanoate  (cytosol)
   Genes: BD21_RS01395
   MetaNetX MNXR3345

12. lysine decarboxylase, EC 4.1.1.18
   H+ + L-lysine -> 1,5-Diaminopentane + CO2  (cytosol)
   Genes: BD21_RS01310 or BD21_RS03655
   MetaNetX MNXR3346

13. Cadaverine aminotranferase
   1,5-Diaminopentane + 2-Oxoglutarate -> L-glutamate + H2O + H+ + Piperideine  (cytosol)

14. Piperideine dehydrogenase, EC 1.5.1
   2 H2O + NAD+ + Piperideine -> 5-Aminopentanoate + H+ + NADH  (cytosol)

15. succinyl-diaminopimelate desuccinylase, EC 3.5.1.18
   H2O + N-Succinyl-LL-2,6-diaminoheptanedioate -> LL-2,6-Diaminoheptanedioate + Succinate  (cytosol)
   Genes: 754085.3.3129.peg
   MetaNetX MNXR4792